AGORA2 Escherichia coli KTE182: genome-scale metabolic model of Escherichia coli KTE182 (version 2.01)
AGORA2 reconstructs the metabolism of human-associated microbes: drafts from KBase/ModelSEED refined with the DEMETER pipeline (Heinken et al. 2023, PMID 36658342).

The model has 3556 reactions, 3088 metabolites and 1450 genes. Metabolites by compartment: cytosol 1988, extracellular space 550, periplasm 550.

Subsystems (reactions, genes):
- Transport, periplasmatic: 1137, 0
- Exchange/demand reaction: 570, 118
- Glycerophospholipid metabolism: 207, 80
- Drug metabolism: 182, 4
- Fatty acid synthesis: 132, 12
- Nucleotide interconversion: 82, 75
- Arginine and proline metabolism: 45, 73
- Cell wall biosynthesis: 39, 39
- Reactions with no subsystem: 39, 18
- Glycolysis/gluconeogenesis: 38, 73
- Pyruvate metabolism: 34, 78
- Xenobiotics metabolism: 34, 42
- Valine, leucine, and isoleucine metabolism: 33, 37
- Pentose phosphate pathway: 32, 52
- Pentose and glucuronate interconversions: 30, 57
- Lipopolysaccharide biosynthesis: 30, 35
- Methionine and cysteine metabolism: 29, 39
- Folate metabolism: 29, 33
- Ubiquinone and other terpenoid-quinone biosynthesis: 28, 18
- Fructose and mannose metabolism: 28, 65
- Citric acid cycle: 26, 48
- Starch and sucrose metabolism: 26, 28
- Flavonoid, isoflavonoid, and polyphenol metabolism: 23, 22
- Glycine, serine, alanine, and threonine metabolism: 23, 42
- Pyrimidine synthesis: 23, 22
- Fatty acid oxidation: 22, 25
- Glyoxylate and dicarboxylate metabolism: 21, 42
- Lysine metabolism: 21, 28
- Vitamin B12 metabolism: 20, 13
- Aminosugar metabolism: 20, 36
- NAD metabolism: 20, 30
- Terpenoid backbone biosynthesis: 20, 17
- Phenylalanine metabolism: 20, 25
- Biotin metabolism: 19, 13
- Tryptophan metabolism: 18, 28
- Peptide metabolism: 18, 9
- Pyrimidine catabolism: 16, 22
- Propanoate metabolism: 16, 32
- Purine catabolism: 16, 27
- Miscellaneous: 16, 29
- Vitamin B2 metabolism: 16, 24
- Histidine metabolism: 16, 19
- Vitamin B6 metabolism: 15, 22
- Sulfur metabolism: 15, 22
- Thiamine metabolism: 15, 24
- Galactose metabolism: 15, 25
- CoA synthesis: 13, 11
- Purine synthesis: 13, 14
- Glutathione metabolism: 12, 21
- Glutamate metabolism: 12, 24
- Sphingolipid metabolism: 12, 7
- Alanine and aspartate metabolism: 12, 17
- Butanoate metabolism: 11, 12
- Heme synthesis: 9, 11
- Inositol phosphate metabolism: 9, 9
- Ascorbate and aldarate metabolism: 8, 13
- Tyrosine metabolism: 8, 19
- Beta-alanine metabolism: 8, 20
- Urea cycle: 8, 18
- N-glycan degradation: 8, 8
- Nucleotide sugar metabolism: 7, 20
- Bile acid metabolism: 6, 2
- Others: 6, 8
- Methane metabolism: 5, 6
- Plant polysaccharide degradation: 5, 4
- Cholesterol metabolism: 5, 4
- O-glycan degradation: 5, 2
- Unassigned: 5, 6
- Aminobenzoate degradation: 4, 6
- Steroid metabolism: 4, 6
- Nucleotide salvage pathway: 4, 6
- Phenylpropanoid biosynthesis: 4, 2
- Squalene and cholesterol synthesis: 4, 9
- Primary amine metabolism: 4, 5
- Geraniol degradation: 4, 11
- Nitrogen metabolism: 4, 4
- Vitamin A metabolism: 4, 14
- Fluorobenzoate degradation: 3, 1
- Benzoate degradation: 3, 2
- Tetrahydrobiopterin metabolism: 3, 2
- Fatty acid biosynthesis: 3, 2
- Taurine and hypotaurine metabolism: 3, 10
- ROS detoxification: 3, 9
- Zeatin biosynthesis: 2, 2
- Toluene degradation: 2, 3
- Atrazine degradation: 2, 2
- Oxidative phosphorylation: 2, 3
- Biosynthesis of siderophore group nonribosomal peptides: 2, 4
- Diterpenoid biosynthesis: 2, 1
- tRNA Charging: 2, 3
- Bile acid synthesis: 2, 12
- Histone phosphorylation: 2, 6
- Limonene and pinene degradation: 2, 3
- Naphthalene degradation: 2, 4
- CoA catabolism: 2, 3
- Isoquinoline alkaloid biosynthesis: 2, 2
- Selenoamino acid metabolism: 2, 4
- Carbon fixation pathways in prokaryotes: 1, 4
- Glycine, serine and threonine metabolism: 1, 1
- Ether lipid metabolism: 1, 1
- Transport, extracellular: 1, 0
- C5-branched dibasic acid metabolism: 1, 2
- Nicotine degradation: 1, 1
- Heparan sulfate degradation: 1, 1
- Glycosphingolipid metabolism: 1, 2
- Arachidonic acid metabolism: 1, 2
- D-Arginine and D-ornithine metabolism: 1, 2
- Cyanoamino acid metabolism: 1, 3
- Lipoate metabolism: 1, 2
- Carbon fixation in photosynthetic organisms: 1, 1